De Novo Triacylglycerol Biosynthesis TG(10:0/a-15:0/13:0) (SMP0158766, PW160435)

Organism: Bos taurus
Category: Metabolite Pathway / Metabolic
Propagated by homology from SMP0031952

Description:
A triglyceride (TG, triacylglycerol, TAG, or triacylglyceride) is an ester derived from glycerol and three fatty acids. Triglycerides are the main constituents of body fat in humans and other animals, as well as vegetable fat. They are also present in the blood to enable the bidirectional transference of adipose fat and blood glucose from the liver, and are a major component of human skin oils. (Wikipedia) De novo biosynthesis of triglycerides is also known as the phosphatidic acid pathway, and it is mainly associated with the liver and adipose tissue. All membrane-localized enzymes are coloured dark green in the image. First, dihydroxyacetone phosphate (or glycerone phosphate) from glycolysis is used by the cytosolic enzyme glycerol-3-phosphate dehydrogenase [NAD(+)] to synthesize sn-glycerol 3-phosphate. Second, the mitochondrial outer membrane enzyme glycerol-3-phosphate acyltransferase esterifies an acyl-group to the sn-1 position of sn-glycerol 3-phosphate to form 1-acyl-sn-glycerol 3-phosphate (lysophosphatidic acid or LPA). The next three steps are localized to the endoplasmic reticulum membrane. The enzyme 1-acyl-sn-glycerol-3-phosphate acyltransferase converts LPA into phosphatidic acid (1,2-diacyl-sn-glycerol 3-phosphate) by esterifying an acyl-group to the sn-2 position of the glycerol backbone. Next, magnesium-dependent phosphatidate phosphatase catalyzes the conversion of phosphatidic acid into diacylglycerol. Last, the enzyme diacylglycerol O-acyltransferase synthesizes triacylglycerol from diacylglycerol and a fatty acyl-CoA.

Proteins:
Glycerol-3-phosphate dehydrogenase [NAD(+)], cytoplasmic (GPD1, Q5EA88)

Metabolites:
Anteisopentadecanoyl-CoA; Coenzyme A; Decanoyl-CoA; DG(10:0/a-15:0/0:0); Dihydroxyacetone phosphate; Glycerol 3-phosphate; Hydrogen Ion; LysoPA(10:0/0:0); NAD; NADH; PA(10:0/a-15:0); Phosphate; TG(10:0/a-15:0/13:0); Tridecanoyl-CoA; Water

Reactions among these elements:
1. Dihydroxyacetone phosphate + NADH => Glycerol 3-phosphate + NAD; enzyme: Glycerol-3-phosphate dehydrogenase [NAD(+)], cytoplasmic (GPD1)
2. Decanoyl-CoA + Glycerol 3-phosphate => Coenzyme A + LysoPA(10:0/0:0); enzyme: Glycerol-3-phosphate acyltransferase (GNPAT), glycerol-3-phosphate acyltransferase
3. LysoPA(10:0/0:0) + Anteisopentadecanoyl-CoA => Coenzyme A + PA(10:0/a-15:0); enzyme: 1-Acyl-sn-glycerol-3-phosphate acyltransferase (AGPAT1)
4. PA(10:0/a-15:0) + Water => DG(10:0/a-15:0/0:0) + Phosphate; enzyme: Phosphatidate phosphatase
5. DG(10:0/a-15:0/0:0) + Tridecanoyl-CoA => TG(10:0/a-15:0/13:0) + Coenzyme A; enzyme: Diacylglycerol O-acyltransferase

References:
PMID 16305752, PMID 16276094, PMID 11860120, PMID 19393038, PMID 11827942, PMID 12077321